GCA_000011065.1 (dienerlab/2026_strain_course): dTDP-4-O-demethyl-beta-L-noviose biosynthesis
Organism: an organism or community that the file does not name
3 reactions and 5 genes.

1. dTTP:alpha-D-glucose-1-phosphate thymidylyltransferase, EC 2.7.7.24
   Glucose-1-phosphate + TTP <=> PPi + dTDPglucose  (cytosol)
   Genes: AE015928_1_2070 or AE015928_1_471

2. dTDPglucose 4,6-hydro-lyase, EC 4.2.1.46
   dTDPglucose => H2O + dTDP-4-oxo-6-deoxy-D-glucose  (cytosol)
   Genes: AE015928_1_2069 or AE015928_1_474

3. dTDP-4-dehydro-6-deoxy-D-glucose 3,5-epimerase, EC 5.1.3.13
   dTDP-4-oxo-6-deoxy-D-glucose <=> dTDP-4-oxo-L-rhamnose  (cytosol)
   Genes: AE015928_1_1374

Genes: AE015928_1_2070, AE015928_1_471, AE015928_1_2069, AE015928_1_474, AE015928_1_1374